Water-water cycle in an organism or community that the file does not name (part 199 of 206)
Subsystem of Model Exported from COBRA Toolbox (emilpaulitz/PCM), a genome-scale metabolic model of an organism or community that the file does not name. It holds 4779 reactions and 70 genes.

4588. photosystem II (PSII_h_EXP_834), EC 1.10.3.9
   2 H2O, water [chloroplast] + 4 H+, proton [chloroplast] + 4 Photon [chloroplast] + 2 Plastoquinone-9 [chloroplast] + 0.00847227 prot_G00024 [chloroplast] + 0.00585607 prot_G00137 [chloroplast] + 0.00852701 prot_G00232 [chloroplast] + 0.0043989 prot_G00284 [chloroplast] + 0.00411388 prot_G00503 [chloroplast] + 0.00354605 prot_G00579 [chloroplast] + 0.00334461 prot_G00816 [chloroplast] + 0.00721216 prot_G01079 [chloroplast] + 0.0106338 prot_G01365 [chloroplast] + 0.0033811 prot_G01636 [chloroplast] + 0.0266649 prot_G01698 [chloroplast] + 0.0118793 prot_G01726 [chloroplast] + 0.0167511 prot_G01767 [chloroplast] + 0.0144323 prot_P56761 [chloroplast] + 0.00342562 prot_P56779 [chloroplast] + 0.00150243 prot_P56781 [chloroplast] + 0.0025454 prot_P56782 [chloroplast] + 0.00239724 prot_P56790 [chloroplast] + 0.00163125 prot_P60129 [chloroplast] + 0.00139477 prot_P61839 [chloroplast] + 0.00161446 prot_P62095 [chloroplast] + 0.00152104 prot_P62100 [chloroplast] + 0.00138054 prot_P62109 [chloroplast] + 0.00172321 prot_P62113 [chloroplast] -> O2, oxygen [chloroplast] + 4 H+, proton [thylakoidLumen] + 2 Plastoquinol-9 [chloroplast]
   Genes: ATTanz_1_CG10040 and ATTanz_1_CG10540 and ATTanz_1_CG11040 and ATTanz_1_CG11350 and ATTanz_1_1G15490 and ATTanz_1_1G42390 and ATTanz_1_1G59910 and ATTanz_1_1G70640 and ATTanz_1_2G14190 and ATTanz_1_2G29960 and ATTanz_1_3G30260 and ATTanz_1_4G28350 and ATTanz_1_5G66040 and AtCg00070 and AtCg00080 and AtCg00220 and AtCg00270 and AtCg00300 and AtCg00550 and AtCg00560 and AtCg00570 and AtCg00580 and AtCg00690 and AtCg00700

4589. photosystem II (PSII_h_EXP_835), EC 1.10.3.9
   2 H2O, water [chloroplast] + 4 H+, proton [chloroplast] + 4 Photon [chloroplast] + 2 Plastoquinone-9 [chloroplast] + 0.00847227 prot_G00024 [chloroplast] + 0.00585607 prot_G00137 [chloroplast] + 0.00852701 prot_G00232 [chloroplast] + 0.0043989 prot_G00284 [chloroplast] + 0.00411388 prot_G00503 [chloroplast] + 0.00354605 prot_G00579 [chloroplast] + 0.00334461 prot_G00816 [chloroplast] + 0.00721216 prot_G01079 [chloroplast] + 0.0106338 prot_G01365 [chloroplast] + 0.0170967 prot_G01601 [chloroplast] + 0.0266649 prot_G01698 [chloroplast] + 0.0118793 prot_G01726 [chloroplast] + 0.0033811 prot_G01765 [chloroplast] + 0.0144323 prot_P56761 [chloroplast] + 0.00342562 prot_P56779 [chloroplast] + 0.00150243 prot_P56781 [chloroplast] + 0.0025454 prot_P56782 [chloroplast] + 0.00239724 prot_P56790 [chloroplast] + 0.00163125 prot_P60129 [chloroplast] + 0.00139477 prot_P61839 [chloroplast] + 0.00161446 prot_P62095 [chloroplast] + 0.00152104 prot_P62100 [chloroplast] + 0.00138054 prot_P62109 [chloroplast] + 0.00172321 prot_P62113 [chloroplast] -> O2, oxygen [chloroplast] + 4 H+, proton [thylakoidLumen] + 2 Plastoquinol-9 [chloroplast]
   Genes: ATTanz_1_CG10040 and ATTanz_1_CG10540 and ATTanz_1_CG11030 and ATTanz_1_CG11360 and ATTanz_1_1G15490 and ATTanz_1_1G42390 and ATTanz_1_1G59910 and ATTanz_1_1G70640 and ATTanz_1_2G14190 and ATTanz_1_2G29960 and ATTanz_1_3G30260 and ATTanz_1_4G28350 and ATTanz_1_5G66040 and AtCg00070 and AtCg00080 and AtCg00220 and AtCg00270 and AtCg00300 and AtCg00550 and AtCg00560 and AtCg00570 and AtCg00580 and AtCg00690 and AtCg00700

4590. photosystem II (PSII_h_EXP_836), EC 1.10.3.9
   2 H2O, water [chloroplast] + 4 H+, proton [chloroplast] + 4 Photon [chloroplast] + 2 Plastoquinone-9 [chloroplast] + 0.00847227 prot_G00024 [chloroplast] + 0.00585607 prot_G00137 [chloroplast] + 0.00852701 prot_G00232 [chloroplast] + 0.0043989 prot_G00284 [chloroplast] + 0.00411388 prot_G00503 [chloroplast] + 0.00354605 prot_G00579 [chloroplast] + 0.00334461 prot_G00816 [chloroplast] + 0.00721216 prot_G01079 [chloroplast] + 0.0106338 prot_G01365 [chloroplast] + 0.0033811 prot_G01568 [chloroplast] + 0.0266649 prot_G01698 [chloroplast] + 0.0118793 prot_G01726 [chloroplast] + 0.0170967 prot_G01731 [chloroplast] + 0.0144323 prot_P56761 [chloroplast] + 0.00342562 prot_P56779 [chloroplast] + 0.00150243 prot_P56781 [chloroplast] + 0.0025454 prot_P56782 [chloroplast] + 0.00239724 prot_P56790 [chloroplast] + 0.00163125 prot_P60129 [chloroplast] + 0.00139477 prot_P61839 [chloroplast] + 0.00161446 prot_P62095 [chloroplast] + 0.00152104 prot_P62100 [chloroplast] + 0.00138054 prot_P62109 [chloroplast] + 0.00172321 prot_P62113 [chloroplast] -> O2, oxygen [chloroplast] + 4 H+, proton [thylakoidLumen] + 2 Plastoquinol-9 [chloroplast]
   Genes: ATTanz_1_CG10040 and ATTanz_1_CG10540 and ATTanz_1_CG10940 and ATTanz_1_CG11450 and ATTanz_1_1G15490 and ATTanz_1_1G42390 and ATTanz_1_1G59910 and ATTanz_1_1G70640 and ATTanz_1_2G14190 and ATTanz_1_2G29960 and ATTanz_1_3G30260 and ATTanz_1_4G28350 and ATTanz_1_5G66040 and AtCg00070 and AtCg00080 and AtCg00220 and AtCg00270 and AtCg00300 and AtCg00550 and AtCg00560 and AtCg00570 and AtCg00580 and AtCg00690 and AtCg00700

4591. photosystem II (PSII_h_EXP_837), EC 1.10.3.9
   2 H2O, water [chloroplast] + 4 H+, proton [chloroplast] + 4 Photon [chloroplast] + 2 Plastoquinone-9 [chloroplast] + 0.00847227 prot_G00024 [chloroplast] + 0.00585607 prot_G00137 [chloroplast] + 0.00852701 prot_G00232 [chloroplast] + 0.0043989 prot_G00284 [chloroplast] + 0.00411388 prot_G00503 [chloroplast] + 0.00354605 prot_G00579 [chloroplast] + 0.00334461 prot_G00816 [chloroplast] + 0.00721216 prot_G01079 [chloroplast] + 0.0106338 prot_G01365 [chloroplast] + 0.0170967 prot_G01639 [chloroplast] + 0.0266649 prot_G01698 [chloroplast] + 0.0033811 prot_G01722 [chloroplast] + 0.0118793 prot_G01726 [chloroplast] + 0.0144323 prot_P56761 [chloroplast] + 0.00342562 prot_P56779 [chloroplast] + 0.00150243 prot_P56781 [chloroplast] + 0.0025454 prot_P56782 [chloroplast] + 0.00239724 prot_P56790 [chloroplast] + 0.00163125 prot_P60129 [chloroplast] + 0.00139477 prot_P61839 [chloroplast] + 0.00161446 prot_P62095 [chloroplast] + 0.00152104 prot_P62100 [chloroplast] + 0.00138054 prot_P62109 [chloroplast] + 0.00172321 prot_P62113 [chloroplast] -> O2, oxygen [chloroplast] + 4 H+, proton [thylakoidLumen] + 2 Plastoquinol-9 [chloroplast]
   Genes: ATTanz_1_CG10040 and ATTanz_1_CG10540 and ATTanz_1_CG10930 and ATTanz_1_CG11460 and ATTanz_1_1G15490 and ATTanz_1_1G42390 and ATTanz_1_1G59910 and ATTanz_1_1G70640 and ATTanz_1_2G14190 and ATTanz_1_2G29960 and ATTanz_1_3G30260 and ATTanz_1_4G28350 and ATTanz_1_5G66040 and AtCg00070 and AtCg00080 and AtCg00220 and AtCg00270 and AtCg00300 and AtCg00550 and AtCg00560 and AtCg00570 and AtCg00580 and AtCg00690 and AtCg00700

4592. photosystem II (PSII_h_EXP_838), EC 1.10.3.9
   2 H2O, water [chloroplast] + 4 H+, proton [chloroplast] + 4 Photon [chloroplast] + 2 Plastoquinone-9 [chloroplast] + 0.00847227 prot_G00024 [chloroplast] + 0.00585607 prot_G00137 [chloroplast] + 0.00852701 prot_G00232 [chloroplast] + 0.0043989 prot_G00284 [chloroplast] + 0.00411388 prot_G00503 [chloroplast] + 0.00354605 prot_G00579 [chloroplast] + 0.00334461 prot_G00816 [chloroplast] + 0.00721216 prot_G01079 [chloroplast] + 0.0106338 prot_G01365 [chloroplast] + 0.0170967 prot_G01639 [chloroplast] + 0.0033811 prot_G01684 [chloroplast] + 0.0118793 prot_G01726 [chloroplast] + 0.014829 prot_G01779 [chloroplast] + 0.0144323 prot_P56761 [chloroplast] + 0.00342562 prot_P56779 [chloroplast] + 0.00150243 prot_P56781 [chloroplast] + 0.0025454 prot_P56782 [chloroplast] + 0.00239724 prot_P56790 [chloroplast] + 0.00163125 prot_P60129 [chloroplast] + 0.00139477 prot_P61839 [chloroplast] + 0.00161446 prot_P62095 [chloroplast] + 0.00152104 prot_P62100 [chloroplast] + 0.00138054 prot_P62109 [chloroplast] + 0.00172321 prot_P62113 [chloroplast] -> O2, oxygen [chloroplast] + 4 H+, proton [thylakoidLumen] + 2 Plastoquinol-9 [chloroplast]
   Genes: ATTanz_1_CG10040 and ATTanz_1_CG10430 and ATTanz_1_CG10930 and ATTanz_1_CG11570 and ATTanz_1_1G15490 and ATTanz_1_1G42390 and ATTanz_1_1G59910 and ATTanz_1_1G70640 and ATTanz_1_2G14190 and ATTanz_1_2G29960 and ATTanz_1_3G30260 and ATTanz_1_4G28350 and ATTanz_1_5G66040 and AtCg00070 and AtCg00080 and AtCg00220 and AtCg00270 and AtCg00300 and AtCg00550 and AtCg00560 and AtCg00570 and AtCg00580 and AtCg00690 and AtCg00700

4593. photosystem II (PSII_h_EXP_839), EC 1.10.3.9
   2 H2O, water [chloroplast] + 4 H+, proton [chloroplast] + 4 Photon [chloroplast] + 2 Plastoquinone-9 [chloroplast] + 0.00847227 prot_G00024 [chloroplast] + 0.00585607 prot_G00137 [chloroplast] + 0.00852701 prot_G00232 [chloroplast] + 0.0043989 prot_G00284 [chloroplast] + 0.00411388 prot_G00503 [chloroplast] + 0.00354605 prot_G00579 [chloroplast] + 0.00334461 prot_G00816 [chloroplast] + 0.00721216 prot_G01079 [chloroplast] + 0.0106338 prot_G01365 [chloroplast] + 0.0118793 prot_G01589 [chloroplast] + 0.0170967 prot_G01601 [chloroplast] + 0.0033811 prot_G01636 [chloroplast] + 0.0266649 prot_G01696 [chloroplast] + 0.0144323 prot_P56761 [chloroplast] + 0.00342562 prot_P56779 [chloroplast] + 0.00150243 prot_P56781 [chloroplast] + 0.0025454 prot_P56782 [chloroplast] + 0.00239724 prot_P56790 [chloroplast] + 0.00163125 prot_P60129 [chloroplast] + 0.00139477 prot_P61839 [chloroplast] + 0.00161446 prot_P62095 [chloroplast] + 0.00152104 prot_P62100 [chloroplast] + 0.00138054 prot_P62109 [chloroplast] + 0.00172321 prot_P62113 [chloroplast] -> O2, oxygen [chloroplast] + 4 H+, proton [thylakoidLumen] + 2 Plastoquinol-9 [chloroplast]
   Genes: ATTanz_1_CG10300 and ATTanz_1_CG10590 and ATTanz_1_CG11030 and ATTanz_1_CG11040 and ATTanz_1_1G15490 and ATTanz_1_1G42390 and ATTanz_1_1G59910 and ATTanz_1_1G70640 and ATTanz_1_2G14190 and ATTanz_1_2G29960 and ATTanz_1_3G30260 and ATTanz_1_4G28350 and ATTanz_1_5G66040 and AtCg00070 and AtCg00080 and AtCg00220 and AtCg00270 and AtCg00300 and AtCg00550 and AtCg00560 and AtCg00570 and AtCg00580 and AtCg00690 and AtCg00700

4594. photosystem II (PSII_h_EXP_84), EC 1.10.3.9
   2 H2O, water [chloroplast] + 4 H+, proton [chloroplast] + 4 Photon [chloroplast] + 2 Plastoquinone-9 [chloroplast] + 0.00847227 prot_G00024 [chloroplast] + 0.00585607 prot_G00137 [chloroplast] + 0.00852701 prot_G00232 [chloroplast] + 0.0043989 prot_G00284 [chloroplast] + 0.00411388 prot_G00503 [chloroplast] + 0.00354605 prot_G00579 [chloroplast] + 0.00334461 prot_G00816 [chloroplast] + 0.00721216 prot_G01079 [chloroplast] + 0.0106338 prot_G01365 [chloroplast] + 0.0170967 prot_G01673 [chloroplast] + 0.0266649 prot_G01698 [chloroplast] + 0.0033811 prot_G01740 [chloroplast] + 0.0118793 prot_G01761 [chloroplast] + 0.0144323 prot_P56761 [chloroplast] + 0.00342562 prot_P56779 [chloroplast] + 0.00150243 prot_P56781 [chloroplast] + 0.0025454 prot_P56782 [chloroplast] + 0.00239724 prot_P56790 [chloroplast] + 0.00163125 prot_P60129 [chloroplast] + 0.00139477 prot_P61839 [chloroplast] + 0.00161446 prot_P62095 [chloroplast] + 0.00152104 prot_P62100 [chloroplast] + 0.00138054 prot_P62109 [chloroplast] + 0.00172321 prot_P62113 [chloroplast] -> O2, oxygen [chloroplast] + 4 H+, proton [thylakoidLumen] + 2 Plastoquinol-9 [chloroplast]
   Genes: ATTanz_1_CG10540 and ATTanz_1_CG11160 and ATTanz_1_CG11250 and ATTanz_1_CG12230 and ATTanz_1_1G15490 and ATTanz_1_1G42390 and ATTanz_1_1G59910 and ATTanz_1_1G70640 and ATTanz_1_2G14190 and ATTanz_1_2G29960 and ATTanz_1_3G30260 and ATTanz_1_4G28350 and ATTanz_1_5G66040 and AtCg00070 and AtCg00080 and AtCg00220 and AtCg00270 and AtCg00300 and AtCg00550 and AtCg00560 and AtCg00570 and AtCg00580 and AtCg00690 and AtCg00700

4595. photosystem II (PSII_h_EXP_840), EC 1.10.3.9
   2 H2O, water [chloroplast] + 4 H+, proton [chloroplast] + 4 Photon [chloroplast] + 2 Plastoquinone-9 [chloroplast] + 0.00847227 prot_G00024 [chloroplast] + 0.00585607 prot_G00137 [chloroplast] + 0.00852701 prot_G00232 [chloroplast] + 0.0043989 prot_G00284 [chloroplast] + 0.00411388 prot_G00503 [chloroplast] + 0.00354605 prot_G00579 [chloroplast] + 0.00334461 prot_G00816 [chloroplast] + 0.00721216 prot_G01079 [chloroplast] + 0.0106338 prot_G01365 [chloroplast] + 0.0118793 prot_G01575 [chloroplast] + 0.0266649 prot_G01698 [chloroplast] + 0.0170967 prot_G01717 [chloroplast] + 0.0033811 prot_G01740 [chloroplast] + 0.0144323 prot_P56761 [chloroplast] + 0.00342562 prot_P56779 [chloroplast] + 0.00150243 prot_P56781 [chloroplast] + 0.0025454 prot_P56782 [chloroplast] + 0.00239724 prot_P56790 [chloroplast] + 0.00163125 prot_P60129 [chloroplast] + 0.00139477 prot_P61839 [chloroplast] + 0.00161446 prot_P62095 [chloroplast] + 0.00152104 prot_P62100 [chloroplast] + 0.00138054 prot_P62109 [chloroplast] + 0.00172321 prot_P62113 [chloroplast] -> O2, oxygen [chloroplast] + 4 H+, proton [thylakoidLumen] + 2 Plastoquinol-9 [chloroplast]
   Genes: ATTanz_1_CG10110 and ATTanz_1_CG10540 and ATTanz_1_CG11150 and ATTanz_1_CG11160 and ATTanz_1_1G15490 and ATTanz_1_1G42390 and ATTanz_1_1G59910 and ATTanz_1_1G70640 and ATTanz_1_2G14190 and ATTanz_1_2G29960 and ATTanz_1_3G30260 and ATTanz_1_4G28350 and ATTanz_1_5G66040 and AtCg00070 and AtCg00080 and AtCg00220 and AtCg00270 and AtCg00300 and AtCg00550 and AtCg00560 and AtCg00570 and AtCg00580 and AtCg00690 and AtCg00700

4596. photosystem II (PSII_h_EXP_841), EC 1.10.3.9
   2 H2O, water [chloroplast] + 4 H+, proton [chloroplast] + 4 Photon [chloroplast] + 2 Plastoquinone-9 [chloroplast] + 0.00847227 prot_G00024 [chloroplast] + 0.00585607 prot_G00137 [chloroplast] + 0.00852701 prot_G00232 [chloroplast] + 0.0043989 prot_G00284 [chloroplast] + 0.00411388 prot_G00503 [chloroplast] + 0.00354605 prot_G00579 [chloroplast] + 0.00334461 prot_G00816 [chloroplast] + 0.00721216 prot_G01079 [chloroplast] + 0.0106338 prot_G01365 [chloroplast] + 0.0033811 prot_G01636 [chloroplast] + 0.0118793 prot_G01726 [chloroplast] + 0.0170967 prot_G01731 [chloroplast] + 0.014829 prot_G01779 [chloroplast] + 0.0144323 prot_P56761 [chloroplast] + 0.00342562 prot_P56779 [chloroplast] + 0.00150243 prot_P56781 [chloroplast] + 0.0025454 prot_P56782 [chloroplast] + 0.00239724 prot_P56790 [chloroplast] + 0.00163125 prot_P60129 [chloroplast] + 0.00139477 prot_P61839 [chloroplast] + 0.00161446 prot_P62095 [chloroplast] + 0.00152104 prot_P62100 [chloroplast] + 0.00138054 prot_P62109 [chloroplast] + 0.00172321 prot_P62113 [chloroplast] -> O2, oxygen [chloroplast] + 4 H+, proton [thylakoidLumen] + 2 Plastoquinol-9 [chloroplast]
   Genes: ATTanz_1_CG10040 and ATTanz_1_CG10430 and ATTanz_1_CG11040 and ATTanz_1_CG11450 and ATTanz_1_1G15490 and ATTanz_1_1G42390 and ATTanz_1_1G59910 and ATTanz_1_1G70640 and ATTanz_1_2G14190 and ATTanz_1_2G29960 and ATTanz_1_3G30260 and ATTanz_1_4G28350 and ATTanz_1_5G66040 and AtCg00070 and AtCg00080 and AtCg00220 and AtCg00270 and AtCg00300 and AtCg00550 and AtCg00560 and AtCg00570 and AtCg00580 and AtCg00690 and AtCg00700

4597. photosystem II (PSII_h_EXP_842), EC 1.10.3.9
   2 H2O, water [chloroplast] + 4 H+, proton [chloroplast] + 4 Photon [chloroplast] + 2 Plastoquinone-9 [chloroplast] + 0.00847227 prot_G00024 [chloroplast] + 0.00585607 prot_G00137 [chloroplast] + 0.00852701 prot_G00232 [chloroplast] + 0.0043989 prot_G00284 [chloroplast] + 0.00411388 prot_G00503 [chloroplast] + 0.00354605 prot_G00579 [chloroplast] + 0.00334461 prot_G00816 [chloroplast] + 0.00721216 prot_G01079 [chloroplast] + 0.0106338 prot_G01365 [chloroplast] + 0.0170967 prot_G01601 [chloroplast] + 0.0033811 prot_G01722 [chloroplast] + 0.0118793 prot_G01726 [chloroplast] + 0.014829 prot_G01779 [chloroplast] + 0.0144323 prot_P56761 [chloroplast] + 0.00342562 prot_P56779 [chloroplast] + 0.00150243 prot_P56781 [chloroplast] + 0.0025454 prot_P56782 [chloroplast] + 0.00239724 prot_P56790 [chloroplast] + 0.00163125 prot_P60129 [chloroplast] + 0.00139477 prot_P61839 [chloroplast] + 0.00161446 prot_P62095 [chloroplast] + 0.00152104 prot_P62100 [chloroplast] + 0.00138054 prot_P62109 [chloroplast] + 0.00172321 prot_P62113 [chloroplast] -> O2, oxygen [chloroplast] + 4 H+, proton [thylakoidLumen] + 2 Plastoquinol-9 [chloroplast]
   Genes: ATTanz_1_CG10040 and ATTanz_1_CG10430 and ATTanz_1_CG11030 and ATTanz_1_CG11460 and ATTanz_1_1G15490 and ATTanz_1_1G42390 and ATTanz_1_1G59910 and ATTanz_1_1G70640 and ATTanz_1_2G14190 and ATTanz_1_2G29960 and ATTanz_1_3G30260 and ATTanz_1_4G28350 and ATTanz_1_5G66040 and AtCg00070 and AtCg00080 and AtCg00220 and AtCg00270 and AtCg00300 and AtCg00550 and AtCg00560 and AtCg00570 and AtCg00580 and AtCg00690 and AtCg00700

4598. photosystem II (PSII_h_EXP_843), EC 1.10.3.9
   2 H2O, water [chloroplast] + 4 H+, proton [chloroplast] + 4 Photon [chloroplast] + 2 Plastoquinone-9 [chloroplast] + 0.00847227 prot_G00024 [chloroplast] + 0.00585607 prot_G00137 [chloroplast] + 0.00852701 prot_G00232 [chloroplast] + 0.0043989 prot_G00284 [chloroplast] + 0.00411388 prot_G00503 [chloroplast] + 0.00354605 prot_G00579 [chloroplast] + 0.00334461 prot_G00816 [chloroplast] + 0.00721216 prot_G01079 [chloroplast] + 0.0106338 prot_G01365 [chloroplast] + 0.0033811 prot_G01568 [chloroplast] + 0.0106965 prot_G01588 [chloroplast] + 0.0266649 prot_G01619 [chloroplast] + 0.0170967 prot_G01717 [chloroplast] + 0.0144323 prot_P56761 [chloroplast] + 0.00342562 prot_P56779 [chloroplast] + 0.00150243 prot_P56781 [chloroplast] + 0.0025454 prot_P56782 [chloroplast] + 0.00239724 prot_P56790 [chloroplast] + 0.00163125 prot_P60129 [chloroplast] + 0.00139477 prot_P61839 [chloroplast] + 0.00161446 prot_P62095 [chloroplast] + 0.00152104 prot_P62100 [chloroplast] + 0.00138054 prot_P62109 [chloroplast] + 0.00172321 prot_P62113 [chloroplast] -> O2, oxygen [chloroplast] + 4 H+, proton [thylakoidLumen] + 2 Plastoquinol-9 [chloroplast]
   Genes: ATTanz_1_CG10360 and ATTanz_1_CG10500 and ATTanz_1_CG10940 and ATTanz_1_CG11150 and ATTanz_1_1G15490 and ATTanz_1_1G42390 and ATTanz_1_1G59910 and ATTanz_1_1G70640 and ATTanz_1_2G14190 and ATTanz_1_2G29960 and ATTanz_1_3G30260 and ATTanz_1_4G28350 and ATTanz_1_5G66040 and AtCg00070 and AtCg00080 and AtCg00220 and AtCg00270 and AtCg00300 and AtCg00550 and AtCg00560 and AtCg00570 and AtCg00580 and AtCg00690 and AtCg00700

4599. photosystem II (PSII_h_EXP_844), EC 1.10.3.9
   2 H2O, water [chloroplast] + 4 H+, proton [chloroplast] + 4 Photon [chloroplast] + 2 Plastoquinone-9 [chloroplast] + 0.00847227 prot_G00024 [chloroplast] + 0.00585607 prot_G00137 [chloroplast] + 0.00852701 prot_G00232 [chloroplast] + 0.0043989 prot_G00284 [chloroplast] + 0.00411388 prot_G00503 [chloroplast] + 0.00354605 prot_G00579 [chloroplast] + 0.00334461 prot_G00816 [chloroplast] + 0.00721216 prot_G01079 [chloroplast] + 0.0106338 prot_G01365 [chloroplast] + 0.0106965 prot_G01588 [chloroplast] + 0.0266649 prot_G01619 [chloroplast] + 0.0170967 prot_G01639 [chloroplast] + 0.0033811 prot_G01740 [chloroplast] + 0.0144323 prot_P56761 [chloroplast] + 0.00342562 prot_P56779 [chloroplast] + 0.00150243 prot_P56781 [chloroplast] + 0.0025454 prot_P56782 [chloroplast] + 0.00239724 prot_P56790 [chloroplast] + 0.00163125 prot_P60129 [chloroplast] + 0.00139477 prot_P61839 [chloroplast] + 0.00161446 prot_P62095 [chloroplast] + 0.00152104 prot_P62100 [chloroplast] + 0.00138054 prot_P62109 [chloroplast] + 0.00172321 prot_P62113 [chloroplast] -> O2, oxygen [chloroplast] + 4 H+, proton [thylakoidLumen] + 2 Plastoquinol-9 [chloroplast]
   Genes: ATTanz_1_CG10360 and ATTanz_1_CG10500 and ATTanz_1_CG10930 and ATTanz_1_CG11160 and ATTanz_1_1G15490 and ATTanz_1_1G42390 and ATTanz_1_1G59910 and ATTanz_1_1G70640 and ATTanz_1_2G14190 and ATTanz_1_2G29960 and ATTanz_1_3G30260 and ATTanz_1_4G28350 and ATTanz_1_5G66040 and AtCg00070 and AtCg00080 and AtCg00220 and AtCg00270 and AtCg00300 and AtCg00550 and AtCg00560 and AtCg00570 and AtCg00580 and AtCg00690 and AtCg00700

4600. photosystem II (PSII_h_EXP_845), EC 1.10.3.9
   2 H2O, water [chloroplast] + 4 H+, proton [chloroplast] + 4 Photon [chloroplast] + 2 Plastoquinone-9 [chloroplast] + 0.00847227 prot_G00024 [chloroplast] + 0.00585607 prot_G00137 [chloroplast] + 0.00852701 prot_G00232 [chloroplast] + 0.0043989 prot_G00284 [chloroplast] + 0.00411388 prot_G00503 [chloroplast] + 0.00354605 prot_G00579 [chloroplast] + 0.00334461 prot_G00816 [chloroplast] + 0.00721216 prot_G01079 [chloroplast] + 0.0106338 prot_G01365 [chloroplast] + 0.0162694 prot_G01576 [chloroplast] + 0.0106965 prot_G01588 [chloroplast] + 0.0266649 prot_G01619 [chloroplast] + 0.0033811 prot_G01765 [chloroplast] + 0.0144323 prot_P56761 [chloroplast] + 0.00342562 prot_P56779 [chloroplast] + 0.00150243 prot_P56781 [chloroplast] + 0.0025454 prot_P56782 [chloroplast] + 0.00239724 prot_P56790 [chloroplast] + 0.00163125 prot_P60129 [chloroplast] + 0.00139477 prot_P61839 [chloroplast] + 0.00161446 prot_P62095 [chloroplast] + 0.00152104 prot_P62100 [chloroplast] + 0.00138054 prot_P62109 [chloroplast] + 0.00172321 prot_P62113 [chloroplast] -> O2, oxygen [chloroplast] + 4 H+, proton [thylakoidLumen] + 2 Plastoquinol-9 [chloroplast]
   Genes: ATTanz_1_CG10360 and ATTanz_1_CG10500 and ATTanz_1_CG10730 and ATTanz_1_CG11360 and ATTanz_1_1G15490 and ATTanz_1_1G42390 and ATTanz_1_1G59910 and ATTanz_1_1G70640 and ATTanz_1_2G14190 and ATTanz_1_2G29960 and ATTanz_1_3G30260 and ATTanz_1_4G28350 and ATTanz_1_5G66040 and AtCg00070 and AtCg00080 and AtCg00220 and AtCg00270 and AtCg00300 and AtCg00550 and AtCg00560 and AtCg00570 and AtCg00580 and AtCg00690 and AtCg00700

4601. photosystem II (PSII_h_EXP_846), EC 1.10.3.9
   2 H2O, water [chloroplast] + 4 H+, proton [chloroplast] + 4 Photon [chloroplast] + 2 Plastoquinone-9 [chloroplast] + 0.00847227 prot_G00024 [chloroplast] + 0.00585607 prot_G00137 [chloroplast] + 0.00852701 prot_G00232 [chloroplast] + 0.0043989 prot_G00284 [chloroplast] + 0.00411388 prot_G00503 [chloroplast] + 0.00354605 prot_G00579 [chloroplast] + 0.00334461 prot_G00816 [chloroplast] + 0.00721216 prot_G01079 [chloroplast] + 0.0106338 prot_G01365 [chloroplast] + 0.0118793 prot_G01575 [chloroplast] + 0.0162694 prot_G01576 [chloroplast] + 0.0033811 prot_G01684 [chloroplast] + 0.0266649 prot_G01698 [chloroplast] + 0.0144323 prot_P56761 [chloroplast] + 0.00342562 prot_P56779 [chloroplast] + 0.00150243 prot_P56781 [chloroplast] + 0.0025454 prot_P56782 [chloroplast] + 0.00239724 prot_P56790 [chloroplast] + 0.00163125 prot_P60129 [chloroplast] + 0.00139477 prot_P61839 [chloroplast] + 0.00161446 prot_P62095 [chloroplast] + 0.00152104 prot_P62100 [chloroplast] + 0.00138054 prot_P62109 [chloroplast] + 0.00172321 prot_P62113 [chloroplast] -> O2, oxygen [chloroplast] + 4 H+, proton [thylakoidLumen] + 2 Plastoquinol-9 [chloroplast]
   Genes: ATTanz_1_CG10110 and ATTanz_1_CG10540 and ATTanz_1_CG10730 and ATTanz_1_CG11570 and ATTanz_1_1G15490 and ATTanz_1_1G42390 and ATTanz_1_1G59910 and ATTanz_1_1G70640 and ATTanz_1_2G14190 and ATTanz_1_2G29960 and ATTanz_1_3G30260 and ATTanz_1_4G28350 and ATTanz_1_5G66040 and AtCg00070 and AtCg00080 and AtCg00220 and AtCg00270 and AtCg00300 and AtCg00550 and AtCg00560 and AtCg00570 and AtCg00580 and AtCg00690 and AtCg00700

4602. photosystem II (PSII_h_EXP_847), EC 1.10.3.9
   2 H2O, water [chloroplast] + 4 H+, proton [chloroplast] + 4 Photon [chloroplast] + 2 Plastoquinone-9 [chloroplast] + 0.00847227 prot_G00024 [chloroplast] + 0.00585607 prot_G00137 [chloroplast] + 0.00852701 prot_G00232 [chloroplast] + 0.0043989 prot_G00284 [chloroplast] + 0.00411388 prot_G00503 [chloroplast] + 0.00354605 prot_G00579 [chloroplast] + 0.00334461 prot_G00816 [chloroplast] + 0.00721216 prot_G01079 [chloroplast] + 0.0106338 prot_G01365 [chloroplast] + 0.0118793 prot_G01575 [chloroplast] + 0.0170967 prot_G01673 [chloroplast] + 0.0033811 prot_G01740 [chloroplast] + 0.014829 prot_G01779 [chloroplast] + 0.0144323 prot_P56761 [chloroplast] + 0.00342562 prot_P56779 [chloroplast] + 0.00150243 prot_P56781 [chloroplast] + 0.0025454 prot_P56782 [chloroplast] + 0.00239724 prot_P56790 [chloroplast] + 0.00163125 prot_P60129 [chloroplast] + 0.00139477 prot_P61839 [chloroplast] + 0.00161446 prot_P62095 [chloroplast] + 0.00152104 prot_P62100 [chloroplast] + 0.00138054 prot_P62109 [chloroplast] + 0.00172321 prot_P62113 [chloroplast] -> O2, oxygen [chloroplast] + 4 H+, proton [thylakoidLumen] + 2 Plastoquinol-9 [chloroplast]
   Genes: ATTanz_1_CG10110 and ATTanz_1_CG10430 and ATTanz_1_CG11160 and ATTanz_1_CG11250 and ATTanz_1_1G15490 and ATTanz_1_1G42390 and ATTanz_1_1G59910 and ATTanz_1_1G70640 and ATTanz_1_2G14190 and ATTanz_1_2G29960 and ATTanz_1_3G30260 and ATTanz_1_4G28350 and ATTanz_1_5G66040 and AtCg00070 and AtCg00080 and AtCg00220 and AtCg00270 and AtCg00300 and AtCg00550 and AtCg00560 and AtCg00570 and AtCg00580 and AtCg00690 and AtCg00700

4603. photosystem II (PSII_h_EXP_848), EC 1.10.3.9
   2 H2O, water [chloroplast] + 4 H+, proton [chloroplast] + 4 Photon [chloroplast] + 2 Plastoquinone-9 [chloroplast] + 0.00847227 prot_G00024 [chloroplast] + 0.00585607 prot_G00137 [chloroplast] + 0.00852701 prot_G00232 [chloroplast] + 0.0043989 prot_G00284 [chloroplast] + 0.00411388 prot_G00503 [chloroplast] + 0.00354605 prot_G00579 [chloroplast] + 0.00334461 prot_G00816 [chloroplast] + 0.00721216 prot_G01079 [chloroplast] + 0.0106338 prot_G01365 [chloroplast] + 0.0118793 prot_G01575 [chloroplast] + 0.0033811 prot_G01664 [chloroplast] + 0.0170967 prot_G01717 [chloroplast] + 0.014829 prot_G01779 [chloroplast] + 0.0144323 prot_P56761 [chloroplast] + 0.00342562 prot_P56779 [chloroplast] + 0.00150243 prot_P56781 [chloroplast] + 0.0025454 prot_P56782 [chloroplast] + 0.00239724 prot_P56790 [chloroplast] + 0.00163125 prot_P60129 [chloroplast] + 0.00139477 prot_P61839 [chloroplast] + 0.00161446 prot_P62095 [chloroplast] + 0.00152104 prot_P62100 [chloroplast] + 0.00138054 prot_P62109 [chloroplast] + 0.00172321 prot_P62113 [chloroplast] -> O2, oxygen [chloroplast] + 4 H+, proton [thylakoidLumen] + 2 Plastoquinol-9 [chloroplast]
   Genes: ATTanz_1_CG10110 and ATTanz_1_CG10430 and ATTanz_1_CG11150 and ATTanz_1_CG11260 and ATTanz_1_1G15490 and ATTanz_1_1G42390 and ATTanz_1_1G59910 and ATTanz_1_1G70640 and ATTanz_1_2G14190 and ATTanz_1_2G29960 and ATTanz_1_3G30260 and ATTanz_1_4G28350 and ATTanz_1_5G66040 and AtCg00070 and AtCg00080 and AtCg00220 and AtCg00270 and AtCg00300 and AtCg00550 and AtCg00560 and AtCg00570 and AtCg00580 and AtCg00690 and AtCg00700

4604. photosystem II (PSII_h_EXP_849), EC 1.10.3.9
   2 H2O, water [chloroplast] + 4 H+, proton [chloroplast] + 4 Photon [chloroplast] + 2 Plastoquinone-9 [chloroplast] + 0.00847227 prot_G00024 [chloroplast] + 0.00585607 prot_G00137 [chloroplast] + 0.00852701 prot_G00232 [chloroplast] + 0.0043989 prot_G00284 [chloroplast] + 0.00411388 prot_G00503 [chloroplast] + 0.00354605 prot_G00579 [chloroplast] + 0.00334461 prot_G00816 [chloroplast] + 0.00721216 prot_G01079 [chloroplast] + 0.0106338 prot_G01365 [chloroplast] + 0.0266649 prot_G01619 [chloroplast] + 0.0170967 prot_G01673 [chloroplast] + 0.0118793 prot_G01726 [chloroplast] + 0.0033811 prot_G01740 [chloroplast] + 0.0144323 prot_P56761 [chloroplast] + 0.00342562 prot_P56779 [chloroplast] + 0.00150243 prot_P56781 [chloroplast] + 0.0025454 prot_P56782 [chloroplast] + 0.00239724 prot_P56790 [chloroplast] + 0.00163125 prot_P60129 [chloroplast] + 0.00139477 prot_P61839 [chloroplast] + 0.00161446 prot_P62095 [chloroplast] + 0.00152104 prot_P62100 [chloroplast] + 0.00138054 prot_P62109 [chloroplast] + 0.00172321 prot_P62113 [chloroplast] -> O2, oxygen [chloroplast] + 4 H+, proton [thylakoidLumen] + 2 Plastoquinol-9 [chloroplast]
   Genes: ATTanz_1_CG10040 and ATTanz_1_CG10500 and ATTanz_1_CG11160 and ATTanz_1_CG11250 and ATTanz_1_1G15490 and ATTanz_1_1G42390 and ATTanz_1_1G59910 and ATTanz_1_1G70640 and ATTanz_1_2G14190 and ATTanz_1_2G29960 and ATTanz_1_3G30260 and ATTanz_1_4G28350 and ATTanz_1_5G66040 and AtCg00070 and AtCg00080 and AtCg00220 and AtCg00270 and AtCg00300 and AtCg00550 and AtCg00560 and AtCg00570 and AtCg00580 and AtCg00690 and AtCg00700

4605. photosystem II (PSII_h_EXP_85), EC 1.10.3.9
   2 H2O, water [chloroplast] + 4 H+, proton [chloroplast] + 4 Photon [chloroplast] + 2 Plastoquinone-9 [chloroplast] + 0.00847227 prot_G00024 [chloroplast] + 0.00585607 prot_G00137 [chloroplast] + 0.00852701 prot_G00232 [chloroplast] + 0.0043989 prot_G00284 [chloroplast] + 0.00411388 prot_G00503 [chloroplast] + 0.00354605 prot_G00579 [chloroplast] + 0.00334461 prot_G00816 [chloroplast] + 0.00721216 prot_G01079 [chloroplast] + 0.0106338 prot_G01365 [chloroplast] + 0.0033811 prot_G01664 [chloroplast] + 0.0266649 prot_G01698 [chloroplast] + 0.0170967 prot_G01717 [chloroplast] + 0.0118793 prot_G01761 [chloroplast] + 0.0144323 prot_P56761 [chloroplast] + 0.00342562 prot_P56779 [chloroplast] + 0.00150243 prot_P56781 [chloroplast] + 0.0025454 prot_P56782 [chloroplast] + 0.00239724 prot_P56790 [chloroplast] + 0.00163125 prot_P60129 [chloroplast] + 0.00139477 prot_P61839 [chloroplast] + 0.00161446 prot_P62095 [chloroplast] + 0.00152104 prot_P62100 [chloroplast] + 0.00138054 prot_P62109 [chloroplast] + 0.00172321 prot_P62113 [chloroplast] -> O2, oxygen [chloroplast] + 4 H+, proton [thylakoidLumen] + 2 Plastoquinol-9 [chloroplast]
   Genes: ATTanz_1_CG10540 and ATTanz_1_CG11150 and ATTanz_1_CG11260 and ATTanz_1_CG12230 and ATTanz_1_1G15490 and ATTanz_1_1G42390 and ATTanz_1_1G59910 and ATTanz_1_1G70640 and ATTanz_1_2G14190 and ATTanz_1_2G29960 and ATTanz_1_3G30260 and ATTanz_1_4G28350 and ATTanz_1_5G66040 and AtCg00070 and AtCg00080 and AtCg00220 and AtCg00270 and AtCg00300 and AtCg00550 and AtCg00560 and AtCg00570 and AtCg00580 and AtCg00690 and AtCg00700

4606. photosystem II (PSII_h_EXP_850), EC 1.10.3.9
   2 H2O, water [chloroplast] + 4 H+, proton [chloroplast] + 4 Photon [chloroplast] + 2 Plastoquinone-9 [chloroplast] + 0.00847227 prot_G00024 [chloroplast] + 0.00585607 prot_G00137 [chloroplast] + 0.00852701 prot_G00232 [chloroplast] + 0.0043989 prot_G00284 [chloroplast] + 0.00411388 prot_G00503 [chloroplast] + 0.00354605 prot_G00579 [chloroplast] + 0.00334461 prot_G00816 [chloroplast] + 0.00721216 prot_G01079 [chloroplast] + 0.0106338 prot_G01365 [chloroplast] + 0.0266649 prot_G01619 [chloroplast] + 0.0033811 prot_G01664 [chloroplast] + 0.0170967 prot_G01717 [chloroplast] + 0.0118793 prot_G01726 [chloroplast] + 0.0144323 prot_P56761 [chloroplast] + 0.00342562 prot_P56779 [chloroplast] + 0.00150243 prot_P56781 [chloroplast] + 0.0025454 prot_P56782 [chloroplast] + 0.00239724 prot_P56790 [chloroplast] + 0.00163125 prot_P60129 [chloroplast] + 0.00139477 prot_P61839 [chloroplast] + 0.00161446 prot_P62095 [chloroplast] + 0.00152104 prot_P62100 [chloroplast] + 0.00138054 prot_P62109 [chloroplast] + 0.00172321 prot_P62113 [chloroplast] -> O2, oxygen [chloroplast] + 4 H+, proton [thylakoidLumen] + 2 Plastoquinol-9 [chloroplast]
   Genes: ATTanz_1_CG10040 and ATTanz_1_CG10500 and ATTanz_1_CG11150 and ATTanz_1_CG11260 and ATTanz_1_1G15490 and ATTanz_1_1G42390 and ATTanz_1_1G59910 and ATTanz_1_1G70640 and ATTanz_1_2G14190 and ATTanz_1_2G29960 and ATTanz_1_3G30260 and ATTanz_1_4G28350 and ATTanz_1_5G66040 and AtCg00070 and AtCg00080 and AtCg00220 and AtCg00270 and AtCg00300 and AtCg00550 and AtCg00560 and AtCg00570 and AtCg00580 and AtCg00690 and AtCg00700

4607. photosystem II (PSII_h_EXP_851), EC 1.10.3.9
   2 H2O, water [chloroplast] + 4 H+, proton [chloroplast] + 4 Photon [chloroplast] + 2 Plastoquinone-9 [chloroplast] + 0.00847227 prot_G00024 [chloroplast] + 0.00585607 prot_G00137 [chloroplast] + 0.00852701 prot_G00232 [chloroplast] + 0.0043989 prot_G00284 [chloroplast] + 0.00411388 prot_G00503 [chloroplast] + 0.00354605 prot_G00579 [chloroplast] + 0.00334461 prot_G00816 [chloroplast] + 0.00721216 prot_G01079 [chloroplast] + 0.0106338 prot_G01365 [chloroplast] + 0.0162694 prot_G01576 [chloroplast] + 0.0106965 prot_G01588 [chloroplast] + 0.0033811 prot_G01664 [chloroplast] + 0.0266649 prot_G01696 [chloroplast] + 0.0144323 prot_P56761 [chloroplast] + 0.00342562 prot_P56779 [chloroplast] + 0.00150243 prot_P56781 [chloroplast] + 0.0025454 prot_P56782 [chloroplast] + 0.00239724 prot_P56790 [chloroplast] + 0.00163125 prot_P60129 [chloroplast] + 0.00139477 prot_P61839 [chloroplast] + 0.00161446 prot_P62095 [chloroplast] + 0.00152104 prot_P62100 [chloroplast] + 0.00138054 prot_P62109 [chloroplast] + 0.00172321 prot_P62113 [chloroplast] -> O2, oxygen [chloroplast] + 4 H+, proton [thylakoidLumen] + 2 Plastoquinol-9 [chloroplast]
   Genes: ATTanz_1_CG10360 and ATTanz_1_CG10590 and ATTanz_1_CG10730 and ATTanz_1_CG11260 and ATTanz_1_1G15490 and ATTanz_1_1G42390 and ATTanz_1_1G59910 and ATTanz_1_1G70640 and ATTanz_1_2G14190 and ATTanz_1_2G29960 and ATTanz_1_3G30260 and ATTanz_1_4G28350 and ATTanz_1_5G66040 and AtCg00070 and AtCg00080 and AtCg00220 and AtCg00270 and AtCg00300 and AtCg00550 and AtCg00560 and AtCg00570 and AtCg00580 and AtCg00690 and AtCg00700

4608. photosystem II (PSII_h_EXP_852), EC 1.10.3.9
   2 H2O, water [chloroplast] + 4 H+, proton [chloroplast] + 4 Photon [chloroplast] + 2 Plastoquinone-9 [chloroplast] + 0.00847227 prot_G00024 [chloroplast] + 0.00585607 prot_G00137 [chloroplast] + 0.00852701 prot_G00232 [chloroplast] + 0.0043989 prot_G00284 [chloroplast] + 0.00411388 prot_G00503 [chloroplast] + 0.00354605 prot_G00579 [chloroplast] + 0.00334461 prot_G00816 [chloroplast] + 0.00721216 prot_G01079 [chloroplast] + 0.0106338 prot_G01365 [chloroplast] + 0.0118793 prot_G01575 [chloroplast] + 0.0033811 prot_G01636 [chloroplast] + 0.0170967 prot_G01673 [chloroplast] + 0.0266649 prot_G01698 [chloroplast] + 0.0144323 prot_P56761 [chloroplast] + 0.00342562 prot_P56779 [chloroplast] + 0.00150243 prot_P56781 [chloroplast] + 0.0025454 prot_P56782 [chloroplast] + 0.00239724 prot_P56790 [chloroplast] + 0.00163125 prot_P60129 [chloroplast] + 0.00139477 prot_P61839 [chloroplast] + 0.00161446 prot_P62095 [chloroplast] + 0.00152104 prot_P62100 [chloroplast] + 0.00138054 prot_P62109 [chloroplast] + 0.00172321 prot_P62113 [chloroplast] -> O2, oxygen [chloroplast] + 4 H+, proton [thylakoidLumen] + 2 Plastoquinol-9 [chloroplast]
   Genes: ATTanz_1_CG10110 and ATTanz_1_CG10540 and ATTanz_1_CG11040 and ATTanz_1_CG11250 and ATTanz_1_1G15490 and ATTanz_1_1G42390 and ATTanz_1_1G59910 and ATTanz_1_1G70640 and ATTanz_1_2G14190 and ATTanz_1_2G29960 and ATTanz_1_3G30260 and ATTanz_1_4G28350 and ATTanz_1_5G66040 and AtCg00070 and AtCg00080 and AtCg00220 and AtCg00270 and AtCg00300 and AtCg00550 and AtCg00560 and AtCg00570 and AtCg00580 and AtCg00690 and AtCg00700

4609. photosystem II (PSII_h_EXP_853), EC 1.10.3.9
   2 H2O, water [chloroplast] + 4 H+, proton [chloroplast] + 4 Photon [chloroplast] + 2 Plastoquinone-9 [chloroplast] + 0.00847227 prot_G00024 [chloroplast] + 0.00585607 prot_G00137 [chloroplast] + 0.00852701 prot_G00232 [chloroplast] + 0.0043989 prot_G00284 [chloroplast] + 0.00411388 prot_G00503 [chloroplast] + 0.00354605 prot_G00579 [chloroplast] + 0.00334461 prot_G00816 [chloroplast] + 0.00721216 prot_G01079 [chloroplast] + 0.0106338 prot_G01365 [chloroplast] + 0.0118793 prot_G01575 [chloroplast] + 0.0170967 prot_G01601 [chloroplast] + 0.0033811 prot_G01664 [chloroplast] + 0.0266649 prot_G01698 [chloroplast] + 0.0144323 prot_P56761 [chloroplast] + 0.00342562 prot_P56779 [chloroplast] + 0.00150243 prot_P56781 [chloroplast] + 0.0025454 prot_P56782 [chloroplast] + 0.00239724 prot_P56790 [chloroplast] + 0.00163125 prot_P60129 [chloroplast] + 0.00139477 prot_P61839 [chloroplast] + 0.00161446 prot_P62095 [chloroplast] + 0.00152104 prot_P62100 [chloroplast] + 0.00138054 prot_P62109 [chloroplast] + 0.00172321 prot_P62113 [chloroplast] -> O2, oxygen [chloroplast] + 4 H+, proton [thylakoidLumen] + 2 Plastoquinol-9 [chloroplast]
   Genes: ATTanz_1_CG10110 and ATTanz_1_CG10540 and ATTanz_1_CG11030 and ATTanz_1_CG11260 and ATTanz_1_1G15490 and ATTanz_1_1G42390 and ATTanz_1_1G59910 and ATTanz_1_1G70640 and ATTanz_1_2G14190 and ATTanz_1_2G29960 and ATTanz_1_3G30260 and ATTanz_1_4G28350 and ATTanz_1_5G66040 and AtCg00070 and AtCg00080 and AtCg00220 and AtCg00270 and AtCg00300 and AtCg00550 and AtCg00560 and AtCg00570 and AtCg00580 and AtCg00690 and AtCg00700

4610. photosystem II (PSII_h_EXP_854), EC 1.10.3.9
   2 H2O, water [chloroplast] + 4 H+, proton [chloroplast] + 4 Photon [chloroplast] + 2 Plastoquinone-9 [chloroplast] + 0.00847227 prot_G00024 [chloroplast] + 0.00585607 prot_G00137 [chloroplast] + 0.00852701 prot_G00232 [chloroplast] + 0.0043989 prot_G00284 [chloroplast] + 0.00411388 prot_G00503 [chloroplast] + 0.00354605 prot_G00579 [chloroplast] + 0.00334461 prot_G00816 [chloroplast] + 0.00721216 prot_G01079 [chloroplast] + 0.0106338 prot_G01365 [chloroplast] + 0.0033811 prot_G01568 [chloroplast] + 0.0118793 prot_G01575 [chloroplast] + 0.0266649 prot_G01698 [chloroplast] + 0.0167511 prot_G01767 [chloroplast] + 0.0144323 prot_P56761 [chloroplast] + 0.00342562 prot_P56779 [chloroplast] + 0.00150243 prot_P56781 [chloroplast] + 0.0025454 prot_P56782 [chloroplast] + 0.00239724 prot_P56790 [chloroplast] + 0.00163125 prot_P60129 [chloroplast] + 0.00139477 prot_P61839 [chloroplast] + 0.00161446 prot_P62095 [chloroplast] + 0.00152104 prot_P62100 [chloroplast] + 0.00138054 prot_P62109 [chloroplast] + 0.00172321 prot_P62113 [chloroplast] -> O2, oxygen [chloroplast] + 4 H+, proton [thylakoidLumen] + 2 Plastoquinol-9 [chloroplast]
   Genes: ATTanz_1_CG10110 and ATTanz_1_CG10540 and ATTanz_1_CG10940 and ATTanz_1_CG11350 and ATTanz_1_1G15490 and ATTanz_1_1G42390 and ATTanz_1_1G59910 and ATTanz_1_1G70640 and ATTanz_1_2G14190 and ATTanz_1_2G29960 and ATTanz_1_3G30260 and ATTanz_1_4G28350 and ATTanz_1_5G66040 and AtCg00070 and AtCg00080 and AtCg00220 and AtCg00270 and AtCg00300 and AtCg00550 and AtCg00560 and AtCg00570 and AtCg00580 and AtCg00690 and AtCg00700